One subsystem of AGORA2 Enterococcus faecium E1626, a genome-scale metabolic model of Enterococcus faecium E1626, version 2.01: 25 reactions and 24 genes.

- ATP + 2-deoxy-D-ribose -> 2-deoxy-D-ribose 5-phosphate(2-) + ADP + proton in the cytosol. Deoxyribokinase (EC 2.7.1.15), encoded by OIQ_RS13920. Rhea 30874; KEGG R02750; MetaNetX MNXR97781.
- 2-deoxy-D-ribose 5-phosphate(2-) <-> Acetaldehyde + Glyceraldehyde 3-phosphate in the cytosol. 2-Deoxy-D-ribose-5-phosphate acetaldehyde-lyase (EC 4.1.2.4), encoded by OIQ_RS15630. MetaNetX MNXR50871.
- 2-Dehydro-3-deoxy-D-gluconate 6-phosphate <-> Glyceraldehyde 3-phosphate + Pyruvate in the cytosol. 2-dehydro-3-deoxy-D-gluconate-6-phosphate (EC 4.1.2.14), encoded by 1138907.3.1761_1.peg. MetaNetX MNXR55318.
- Glyceraldehyde 3-phosphate + Sedoheptulose 7-phosphate <-> D-Erythrose 4-phosphate + D-Fructose 6-phosphate in the cytosol. Transaldolase (EC 2.2.1.2), encoded by 1138907.3.432_41.peg. KEGG R01827; MetaNetX MNXR104715.
- Sedoheptulose 1,7-bisphosphate <-> Dihydroxyacetone phosphate + D-Erythrose 4-phosphate in the cytosol. Sedoheptulose 1,7-bisphosphate D-glyceraldehyde-3-phosphate-lyase (EC 4.1.2.13), encoded by OIQ_RS14330 or OIQ_RS06620. MetaNetX MNXR2186.
- D-Erythrose 4-phosphate + D-xylulose 5-phosphate(2-) <-> D-Fructose 6-phosphate + Glyceraldehyde 3-phosphate in the cytosol. Transketolase (EC 2.2.1.1), encoded by 1138907.3.640_42.peg. KEGG R01830; MetaNetX MNXR104869.
- alpha-D-Ribose 5-phosphate + D-xylulose 5-phosphate(2-) <-> Glyceraldehyde 3-phosphate + Sedoheptulose 7-phosphate in the cytosol. Transketolase (EC 2.2.1.1), encoded by 1138907.3.640_42.peg. MetaNetX MNXR104868.
- ATP + Sedoheptulose 7-phosphate -> ADP + proton + Sedoheptulose 1,7-bisphosphate in the cytosol. ATPSedoheptulose 7-phosphate 1-phosphotransferase (EC 2.7.1.11), encoded by OIQ_RS11165. MetaNetX MNXR4174.
- 2-Deoxy-D-ribose 1-phosphate <-> 2-deoxy-D-ribose 5-phosphate(2-) in the cytosol. 2-Deoxy-D-Ribose 1-Phosphate 1, 5-Phosphomutase Ec:5.4.2.7, encoded by OIQ_RS15600. MetaNetX MNXR4396.
- beta-D-glucose 6-phosphate + Nicotinamide adenine dinucleotide phosphate <-> 6-phospho-D-glucono-1,5-lactone + proton + Nicotinamide adenine dinucleotide phosphate - reduced in the cytosol. beta-D-Glucose-6-phosphateNADP+ 1-oxoreductase (EC 1.1.1.49), encoded by 1138907.3.150_46.peg. MetaNetX MNXR2456.
- 6-phospho-D-glucono-1,5-lactone + Water -> 6-Phospho-D-gluconate + proton in the cytosol. 6-Phosphogluconolactonase (EC 3.1.1.31), encoded by 1138907.3.2142_32.peg. Rhea 12559; KEGG R02035; MetaNetX MNXR102539.
- 6-Phospho-D-gluconate + Nicotinamide adenine dinucleotide phosphate -> Carbon dioxide + Nicotinamide adenine dinucleotide phosphate - reduced + D-ribulose 5-phosphate(2-) in the cytosol. Phosphogluconate Dehydrogenase (EC 1.1.1.351, 1.1.1.44), encoded by 1138907.3.443_18.peg or 1138907.3.994_18.peg. Rhea 10119; KEGG R01528; MetaNetX MNXR100389.
- D-ribulose 5-phosphate(2-) <-> D-xylulose 5-phosphate(2-) in the cytosol. Ribulose 5-Phosphate 3-Epimerase (EC 5.1.3.1), encoded by OIQ_RS18245 or OIQ_RS10915. KEGG R01529; MetaNetX MNXR104083.
- hydrogenphosphate + D-xylulose 5-phosphate(2-) -> Acetyl phosphate + Glyceraldehyde 3-phosphate + Water in the cytosol. D-Xylulose 5-phosphate D-glyceraldehyde-3-phosphate-lyase (EC 4.1.2.22), encoded by OIQ_RS07735. MetaNetX MNXR79509.
- alpha-D-Ribose 5-phosphate <-> D-ribulose 5-phosphate(2-) in the cytosol. Ribose-5-Phosphate Isomerase (EC 5.3.1.6), encoded by 1138907.3.1927_39.peg. MetaNetX MNXR104084.
- D-Glucose 6-phosphate + Nicotinamide adenine dinucleotide phosphate -> 6-phospho-D-glucono-1,5-lactone + proton + Nicotinamide adenine dinucleotide phosphate - reduced in the cytosol. glucose 6-phosphate dehydrogenase, encoded by 1138907.3.150_46.peg.
- ATP + D-gluconate -> 6-Phospho-D-gluconate + ADP + proton in the cytosol. gluconokinase (EC 2.7.1.12), encoded by OIQ_RS17785. Rhea 19436; KEGG R01737; MetaNetX MNXR100390.
- beta D-glucose + Nicotinamide adenine dinucleotide <-> Gluconolactone + proton + Nicotinamide adenine dinucleotide - reduced in the cytosol. beta-D-Glucose:NAD+ 1-oxoreductase (EC 1.1.1.47), encoded by 1138907.3.290_16.peg or 1138907.3.469_16.peg. MetaNetX MNXR14840.
- beta D-glucose + Nicotinamide adenine dinucleotide phosphate <-> Gluconolactone + proton + Nicotinamide adenine dinucleotide phosphate - reduced in the cytosol. beta-D-Glucose:NADP+ 1-oxoreductase (EC 1.1.1.47), encoded by 1138907.3.290_16.peg or 1138907.3.469_16.peg. MetaNetX MNXR6068.
- alpha-D-Ribose 1-phosphate <-> alpha-D-Ribose 5-phosphate in the cytosol. Phosphopentomutase (EC 5.4.2.-, 5.4.2.2, 5.4.2.7), encoded by OIQ_RS15600. MetaNetX MNXR103115.
- ATP + alpha-D-Ribose 5-phosphate <-> AMP + proton + 5-Phospho-alpha-D-ribose 1-diphosphate in the cytosol. Phosphoribosylpyrophosphate Synthetase (EC 2.7.6.1), encoded by OIQ_RS13440 or OIQ_RS18165. MetaNetX MNXR103215.
- ATP + D-ribose -> ADP + proton + alpha-D-Ribose 5-phosphate in the cytosol. Ribokinase (EC 2.7.1.15), encoded by OIQ_RS13920. MetaNetX MNXR103431.
- ATP + D-ribulose -> ADP + proton + D-ribulose 5-phosphate(2-) in the cytosol. D-Ribulokinase (EC 2.7.1.47), encoded by OIQ_RS16850.
- ATP + L-Ribulose -> ADP + proton + L-Ribulose 5-phosphate in the cytosol. L-ribulokinase (L-ribulose) (EC 2.7.1.16), encoded by OIQ_RS16850. MetaNetX MNXR5448.
- ATP + D-xylulose -> ADP + proton + D-xylulose 5-phosphate(2-) in the cytosol. Xylulokinase (EC 2.7.1.17), encoded by OIQ_RS17915. KEGG R01639; MetaNetX MNXR105255.

Genes: OIQ_RS13920, OIQ_RS15630, 1138907.3.1761_1.peg, OIQ_RS14330, OIQ_RS06620, 1138907.3.150_46.peg, 1138907.3.443_18.peg, 1138907.3.994_18.peg, OIQ_RS17785, 1138907.3.290_16.peg, 1138907.3.469_16.peg, OIQ_RS11165, 1138907.3.2142_32.peg, OIQ_RS15600, OIQ_RS13440, OIQ_RS18165, OIQ_RS16850, OIQ_RS18245, OIQ_RS10915, 1138907.3.1927_39.peg, 1138907.3.432_41.peg, 1138907.3.640_42.peg, OIQ_RS07735, OIQ_RS17915

Subsystem: Pentose phosphate pathway